Cardiolipin Biosynthesis CL(a-13:0/a-13:0/i-20:0/23:0) (SMP0350397)

Organism: Homo sapiens
Category: Metabolite Pathway / Metabolic

Reactions among these elements:
1. Dihydroxyacetone phosphate + NADH => Glycerol 3-phosphate + NAD; catalysed by Glycerol-3-phosphate dehydrogenase [NAD(+)], cytoplasmic (GPD1)
2. Anteisotridecanoyl-CoA + Glycerol 3-phosphate => Coenzyme A + LysoPA(a-13:0/0:0); catalysed by Glycerol-3-phosphate acyltransferase (GPAM)
3. LysoPA(a-13:0/0:0) + Anteisotridecanoyl-CoA => PA(a-13:0/a-13:0) + Coenzyme A; catalysed by 1-Acyl-sn-glycerol-3-phosphate acyltransferase epsilon (AGPAT5)
4. Cytidine triphosphate + PA(a-13:0/a-13:0) => Pyrophosphate + CDP-DG(a-13:0/a-13:0); catalysed by Phosphatidate cytidylyltransferase 2 (CDS2)
5. CDP-DG(a-13:0/a-13:0) + Glycerol 3-phosphate => PGP(a-13:0/a-13:0) + Cytidine monophosphate; catalysed by CDP-diacylglycerol--glycerol-3-phosphate 3-phosphatidyltransferase, mitochondrial (PGS1)

Proteins:
Glycerol-3-phosphate dehydrogenase [NAD(+)], cytoplasmic (GPD1, P21695); 1-Acyl-sn-glycerol-3-phosphate acyltransferase epsilon (AGPAT5, Q9NUQ2); Phosphatidate cytidylyltransferase 2 (CDS2, O95674); CDP-diacylglycerol--glycerol-3-phosphate 3-phosphatidyltransferase, mitochondrial (PGS1, Q32NB8); Phosphatidylglycerophosphatase and protein-tyrosine phosphatase 1 (PTPMT1, Q8WUK0); Cardiolipin synthase (CRLS1, Q9UJA2); Glycerol-3-phosphate acyltransferase

Genes in the diagram:
GPAM

Metabolites:
Anteisotridecanoyl-CoA; CDP-DG(a-13:0/a-13:0); Coenzyme A; Cytidine monophosphate; Cytidine triphosphate; Dihydroxyacetone phosphate; Glycerol 3-phosphate; Hydrogen Ion; LysoPA(a-13:0/0:0); NAD; NADH; PA(a-13:0/a-13:0); PG(16:0/16:0); PGP(a-13:0/a-13:0); Phosphate; Pyrophosphate; Water

Summary:
Cardiolipin (CL) is an important component of the inner mitochondrial membrane where it constitutes about 20% of the total lipid composition. It is essential for the optimal function of numerous enzymes that are involved in mitochondrial energy metabolism (Wikipedia). Cardiolipin biosynthesis occurs mainly in the mitochondria, but there also exists an alternative synthesis route for CDP-diacylglycerol that takes place in the endoplasmic reticulum. This second route may supplement this pathway. All membrane-localized enzymes are coloured dark green in the image. First, dihydroxyacetone phosphate (or glycerone phosphate) from glycolysis is used by the cytosolic enzyme glycerol-3-phosphate dehydrogenase [NAD(+)] to synthesize sn-glycerol 3-phosphate. Second, the mitochondrial outer membrane enzyme glycerol-3-phosphate acyltransferase esterifies an acyl-group to the sn-1 position of sn-glycerol 3-phosphate to form 1-acyl-sn-glycerol 3-phosphate (lysophosphatidic acid or LPA). Third, the enzyme 1-acyl-sn-glycerol-3-phosphate acyltransferase converts LPA into phosphatidic acid (PA or 1,2-diacyl-sn-glycerol 3-phosphate) by esterifying an acyl-group to the sn-2 position of the glycerol backbone. PA is then transferred to the inner mitochondrial membrane to continue cardiolipin synthesis. Fourth, magnesium-dependent phosphatidate cytidylyltransferase catalyzes the conversion of PA into CDP-diacylglycerol. Fifth, CDP-diacylglycerol--glycerol-3-phosphate 3-phosphatidyltransferase synthesizes phosphatidylglycerophosphate (PGP). Sixth, phosphatidylglycerophosphatase and protein-tyrosine phosphatase dephosphorylates PGP to form phosphatidylglycerol (PG). Last, cardiolipin synthase catalyzes the synthesis of cardiolipin by transferring a phosphatidyl group from a second CDP-diacylglycerol to PG. It requires a divalent metal cation cofactor.

References:
PMID 16678169, PMID 21173190, PMID 22409430, PMID 16460752, PMID 24549054, PMID 7772607, PMID 14702039, PMID 17974005